Bacillota_E_sp_3 (MetabioinfomicsLab/Sanguineti_2025_code): seed.pwy146
Organism: an organism or community that the file does not name
7 reactions and 5 genes.

1. glutamate racemase, EC 5.1.1.3
   L-Glutamate ⇌ D-Glutamate  (cytosol)
   Genes: mca_mca_bin_173119_contig_155851_1382_2536

2. UDP-N-acetylmuramoyl-L-alanine:D-glutamate ligase(ADP-forming), EC 6.3.2.9
   ATP + D-Glutamate + UDP-N-acetylmuramoyl-L-alanine → ADP + Phosphate + H+ + UDP-N-acetylmuramoyl-L-alanyl-D-glutamate  (cytosol)
   Genes: mca_mca_bin_173119_contig_78321_1434_52

3. Acetyl-CoA:D-glucosamine-1-phosphate N-acetyltransferase, EC 2.3.1.157
   Acetyl-CoA + D-Glucosamine1-phosphate → H+ + CoA + N-Acetyl-D-glucosamine1-phosphate  (cytosol)
   Genes: mca_mca_bin_173119_contig_122977_2441_1065

4. UTP:N-acetyl-alpha-D-glucosamine-1-phosphate uridylyltransferase, EC 2.7.7.23
   UTP + N-Acetyl-D-glucosamine1-phosphate ⇌ PPi + UDP-N-acetylglucosamine  (cytosol)
   Genes: mca_mca_bin_173119_contig_122977_2441_1065

5. Phosphoenolpyruvate:UDP-N-acetyl-D-glucosamine 1-carboxyvinyl-transferase, EC 2.5.1.7
   Phosphoenolpyruvate + UDP-N-acetylglucosamine → Phosphate + UDP-N-acetylglucosamine enolpyruvate  (cytosol)
   Genes: mca_mca_bin_173119_contig_89435_972_1

6. UDP-N-acetyl-D-glucosamine:undecaprenyl-diphospho-N-acetylmuramoyl-L-alanyl-gamma-D-glutamyl-meso-2,6-diaminopimeloyl-D-alanyl-D-alanine 4-beta-N-acetylglucosaminlytransferase, EC 2.4.1.227
   UDP-N-acetylglucosamine + Undecaprenyl-diphospho-N-acetylmuramoyl-L-alanyl-D-glutamyl-meso-2-6-diaminopimeloyl-D-alanyl-D-alanine ⇌ UDP + Undecaprenyl-diphospho-N-acetylmuramoyl--N-acetylglucosamine-L-ala-D-glu-meso-2-6-diaminopimeloyl-D-ala-D-ala  (cytosol)
   Genes: mca_mca_bin_173119_contig_143304_1683_577

7. UDP-N-acetyl-D-glucosamine:N-acetyl-alpha-D-muramyl(oyl-L-Ala-gamma-D-Glu-L-Lys-D-Ala-D-Ala)-diphosphoundecaprenol 4-beta-N-acetylglucosaminlytransferase, EC 2.4.1.227
   UDP-N-acetylglucosamine + MurAc(oyl-L-Ala-D-gamma-Glu-L-Lys-D-Ala-D-Ala)-diphospho- undecaprenol ⇌ UDP + Undecaprenyl-diphospho-N-acetylmuramoyl-(N-acetylglucosamine)-L-alanyl-gamma-D-glutamyl-L-lysyl-D-alanyl-D-alanine  (cytosol)
   Genes: mca_mca_bin_173119_contig_143304_1683_577

Genes: mca_mca_bin_173119_contig_155851_1382_2536, mca_mca_bin_173119_contig_122977_2441_1065, mca_mca_bin_173119_contig_89435_972_1, mca_mca_bin_173119_contig_78321_1434_52, mca_mca_bin_173119_contig_143304_1683_577